androgen biosynthesis in an organism or community that the file does not name
Subsystem of filtered-Reactions.tbl (DriesClose/Validation-PaRMMoSaHN), a genome-scale metabolic model of an organism or community that the file does not name. It holds 4 reactions and 1 gene.

1. 5alpha-pregnane-3,20-dione:NADP+ 5-oxidoreductase, EC 1.3.1.22, 1.3.1.4, 1.3.1.30
   H+ + NADPH + Progesterone → NADP + 5alpha-Pregnane-3,20-dione  (cytosol)
   Genes: MAHDIM_03265

2. 5alpha-cholestan-3-one:NADP+ delta4-oxidoreductase, EC 1.3.1.22, 1.3.1.4, 1.3.1.30
   H+ + NADPH + Cholestenone → NADP + 5alpha-Cholestan-3-one  (cytosol)
   Genes: MAHDIM_03265

3. 4,5alpha-dihydrocortisone:NADP+ delta4-oxidoreductase, EC 1.3.1.22, 1.3.1.4, 1.3.1.30
   H+ + NADPH + Cortisone → NADP + 4,5alpha-Dihydrocortisone  (cytosol)
   Genes: MAHDIM_03265

4. 5alpha-Dihydrodeoxycorticosterone:NADP+ 5-oxidoreductase, EC 1.3.1.22, 1.3.1.4, 1.3.1.30
   H+ + NADPH + DOC → NADP + Allopregnane-21-ol-3,20-dione  (cytosol)
   Genes: MAHDIM_03265